One subsystem of blankName (saracardoso/Metabolic_Models), a genome-scale metabolic model of Homo sapiens: 67 reactions and 17 genes.

1. MAR00156, EC 6.2.1.2
   AMP + butyryl-CoA + PPi ⇌ ATP + butyrate + CoA  (cytosol)
   Genes: ACSM3 or ACSM2B or ACSM1 or ACSM5 or ACSM2A or ACSM4

2. MAR00165, EC 6.2.1.2
   AMP + pentanoyl-CoA + PPi ⇌ ATP + CoA + valeric acid  (cytosol)
   Genes: ACSM3 or ACSM2B or ACSM1 or ACSM5 or ACSM2A or ACSM4

3. MAR00168, EC 6.2.1.2
   AMP + hexanoyl-CoA + PPi ⇌ ATP + CoA + hexanoic acid  (cytosol)
   Genes: ACSM3 or ACSM2B or ACSM1 or ACSM5 or ACSM2A or ACSM4

4. MAR00171, EC 6.2.1.2
   AMP + heptanoyl-CoA + PPi → ATP + CoA + heptylic acid  (cytosol)
   Genes: ACSM3 or ACSM2B or ACSM1 or ACSM5 or ACSM2A or ACSM4 Closed in the default model.

5. MAR00174, EC 6.2.1.2
   AMP + octanoyl-CoA + PPi ⇌ ATP + CoA + octanoic acid  (cytosol)
   Genes: ACSM3 or ACSM2B or ACSM1 or ACSM5 or ACSM2A or ACSM4

6. MAR00177, EC 6.2.1.2
   AMP + nonanoyl-CoA + PPi → ATP + CoA + nonanoic acid  (cytosol)
   Genes: ACSM3 or ACSM2B or ACSM1 or ACSM5 or ACSM2A or ACSM4 Closed in the default model.

7. MAR00180, EC 6.2.1.2
   AMP + decanoyl-CoA + PPi ⇌ ATP + CoA + decanoic acid  (cytosol)
   Genes: ACSM3 or ACSM2B or ACSM1 or ACSM5 or ACSM2A or ACSM4

8. MAR00184, EC 6.2.1.2
   AMP + PPi + undecanoyl-CoA → ATP + CoA + undecylic acid  (cytosol)
   Genes: ACSM3 or ACSM2B or ACSM1 or ACSM5 or ACSM2A or ACSM4 Closed in the default model.

9. MAR00188, EC 6.2.1.3
   AMP + lauroyl-CoA + PPi ⇌ ATP + CoA + lauric acid  (cytosol)
   Genes: ACSL4 or ACSBG1 or ACSL3 or ACSBG2 or SLC27A2 or ACSL1 or ACSL6 or ACSL5 or MEIKIN

10. MAR00192, EC 6.2.1.3
   AMP + PPi + tridecanoyl-CoA ⇌ ATP + CoA + tridecylic acid  (cytosol)
   Genes: ACSL4 or ACSBG1 or ACSL3 or ACSBG2 or SLC27A2 or ACSL1 or ACSL6 or ACSL5 or MEIKIN

11. MAR00196, EC 6.2.1.3
   AMP + myristoyl-CoA + PPi ⇌ ATP + CoA + myristic acid  (cytosol)
   Genes: ACSL4 or ACSBG1 or ACSL3 or ACSBG2 or SLC27A2 or ACSL1 or ACSL6 or ACSL5 or MEIKIN

12. MAR00200, EC 6.2.1.3
   (9E)-tetradecenoic acid + ATP + CoA → (9E)-tetradecenoyl-CoA + AMP + PPi  (cytosol)
   Genes: ACSL4 or ACSBG1 or ACSL3 or ACSBG2 or SLC27A2 or ACSL1 or ACSL6 or ACSL5 or MEIKIN Closed in the default model.

13. MAR00204, EC 6.2.1.3
   (7Z)-tetradecenoic acid + ATP + CoA → (7Z)-tetradecenoyl-CoA + AMP + PPi  (cytosol)
   Genes: ACSL4 or ACSBG1 or ACSL3 or ACSBG2 or SLC27A2 or ACSL1 or ACSL6 or ACSL5 or MEIKIN Closed in the default model.

14. MAR00209, EC 6.2.1.3
   5-tetradecenoyl-CoA + AMP + PPi ⇌ ATP + CoA + physeteric acid  (cytosol)
   Genes: ACSL4 or ACSBG1 or ACSL3 or ACSBG2 or SLC27A2 or ACSL1 or ACSL6 or ACSL5 or MEIKIN

15. MAR00213, EC 6.2.1.3
   AMP + pentadecanoyl-CoA + PPi ⇌ ATP + CoA + pentadecylic acid  (cytosol)
   Genes: ACSL4 or ACSBG1 or ACSL3 or ACSBG2 or SLC27A2 or ACSL1 or ACSL6 or ACSL5 or MEIKIN

16. MAR00217, EC 6.2.1.3
   AMP + palmitoyl-CoA + PPi → ATP + CoA + palmitate  (cytosol)
   Genes: ACSL4 or ACSBG1 or ACSL3 or ACSBG2 or SLC27A2 or ACSL1 or ACSL6 or ACSL5 or MEIKIN
   Evidence: PMID 8584017, 10548543, 17379924, 17681178, 10548543 Closed in the default model.

17. MAR00226, EC 6.2.1.3
   AMP + palmitoleoyl-CoA + PPi ⇌ ATP + CoA + palmitolate  (cytosol)
   Genes: ACSL4 or ACSBG1 or ACSL3 or ACSBG2 or SLC27A2 or ACSL1 or ACSL6 or ACSL5 or MEIKIN
   Evidence: PMID 8584017, 9784915, 10479480

18. MAR00233, EC 6.2.1.3
   7-hexadecenoyl-CoA + AMP + PPi ⇌ 7-palmitoleic acid + ATP + CoA  (cytosol)
   Genes: ACSL4 or ACSBG1 or ACSL3 or ACSBG2 or SLC27A2 or ACSL1 or ACSL6 or ACSL5 or MEIKIN

19. MAR00237, EC 6.2.1.3
   AMP + heptadecanoyl-CoA + PPi ⇌ ATP + CoA + margaric acid  (cytosol)
   Genes: ACSL4 or ACSBG1 or ACSL3 or ACSBG2 or SLC27A2 or ACSL1 or ACSL6 or ACSL5 or MEIKIN

20. MAR00241, EC 6.2.1.3
   (10Z)-heptadecenoic acid + ATP + CoA → (10Z)-heptadecenoyl-CoA + AMP + PPi  (cytosol)
   Genes: ACSL4 or ACSBG1 or ACSL3 or ACSBG2 or SLC27A2 or ACSL1 or ACSL6 or ACSL5 or MEIKIN Closed in the default model.

21. MAR00245, EC 6.2.1.3
   9-heptadecenoyl-CoA + AMP + PPi ⇌ 9-heptadecylenic acid + ATP + CoA  (cytosol)
   Genes: ACSL4 or ACSBG1 or ACSL3 or ACSBG2 or SLC27A2 or ACSL1 or ACSL6 or ACSL5 or MEIKIN

22. MAR00249, EC 6.2.1.3
   AMP + PPi + stearoyl-CoA → ATP + CoA + stearate  (cytosol)
   Genes: ACSL4 or ACSBG1 or ACOT2 or ACSL3 or ACSBG2 or SLC27A2 or ACSL1 or ACSL6 or ACOT4 or ACSL5 or MEIKIN
   Evidence: PMID 8584017 Closed in the default model.

23. MAR00255, EC 6.2.1.3
   (13Z)-octadecenoic acid + ATP + CoA ⇌ (13Z)-octadecenoyl-CoA + AMP + PPi  (cytosol)
   Genes: ACSL4 or ACSBG1 or ACSL3 or ACSBG2 or SLC27A2 or ACSL1 or ACSL6 or ACSL5 or MEIKIN

24. MAR00271, EC 6.2.1.3
   (13Z)-octadecenoyl-CoA + AMP + PPi ⇌ (7Z)-octadecenoic acid + ATP + CoA  (cytosol)
   Genes: ACSL4 or ACSBG1 or ACSL3 or ACSBG2 or SLC27A2 or ACSL1 or ACSL6 or ACSL5 or MEIKIN

25. MAR00259, EC 6.2.1.3
   AMP + cis-vaccenoyl-CoA + PPi ⇌ ATP + cis-vaccenic acid + CoA  (cytosol)
   Genes: ACSL4 or ACSBG1 or ACSL3 or ACSBG2 or SLC27A2 or ACSL1 or ACSL6 or ACSL5 or MEIKIN

26. MAR00263, EC 6.2.1.3
   ATP + CoA + oleate → AMP + oleoyl-CoA + PPi  (cytosol)
   Genes: ACSL4 or ACSBG1 or ACSL3 or ACSBG2 or SLC27A2 or ACSL1 or ACSL6 or ACSL5 or MEIKIN
   Evidence: PMID 8584017 Closed in the default model.

27. MAR00267, EC 6.2.1.3
   (9E)-octadecenoyl-CoA + AMP + PPi ⇌ ATP + CoA + elaidate  (cytosol)
   Genes: ACSL4 or ACSBG1 or ACSL3 or ACSBG2 or SLC27A2 or ACSL1 or ACSL6 or ACSL5 or MEIKIN

28. MAR00275, EC 6.2.1.3
   (6Z,9Z)-octadecadienoic acid + ATP + CoA ⇌ (6Z,9Z)-octadecadienoyl-CoA + AMP + PPi  (cytosol)
   Genes: ACSL4 or ACSBG1 or ACSL3 or ACSBG2 or SLC27A2 or ACSL1 or ACSL6 or ACSL5 or MEIKIN

29. MAR00279, EC 6.2.1.3
   AMP + nonadecanoyl-CoA + PPi ⇌ ATP + CoA + nonadecylic acid  (cytosol)
   Genes: ACSL4 or ACSBG1 or ACSL3 or ACSBG2 or SLC27A2 or ACSL1 or ACSL6 or ACSL5 or MEIKIN

30. MAR00283, EC 6.2.1.3
   AMP + eicosanoyl-CoA + PPi → ATP + CoA + eicosanoate  (cytosol)
   Genes: ACSL4 or ACSBG1 or ACSL3 or ACSBG2 or SLC27A2 or ACSL1 or ACSL6 or ACSL5 or MEIKIN Closed in the default model.

31. MAR00289, EC 6.2.1.3
   (13Z)-eicosenoic acid + ATP + CoA ⇌ (13Z)-eicosenoyl-CoA + AMP + PPi  (cytosol)
   Genes: ACSL4 or ACSBG1 or ACSL3 or ACSBG2 or SLC27A2 or ACSL1 or ACSL6 or ACSL5 or MEIKIN

32. MAR00293, EC 6.2.1.3
   (11Z)-eicosenoyl-CoA + AMP + PPi ⇌ ATP + cis-gondoic acid + CoA  (cytosol)
   Genes: ACSL4 or ACSBG1 or ACSL3 or ACSBG2 or SLC27A2 or ACSL1 or ACSL6 or ACSL5 or MEIKIN

33. MAR00297, EC 6.2.1.3
   9-eicosenoic acid + ATP + CoA ⇌ 9-eicosenoyl-CoA + AMP + PPi  (cytosol)
   Genes: ACSL4 or ACSBG1 or ACSL3 or ACSBG2 or SLC27A2 or ACSL1 or ACSL6 or ACSL5 or MEIKIN

34. MAR00301, EC 6.2.1.3
   (8Z,11Z)-eicosadienoyl-CoA + AMP + PPi ⇌ 8,11-eicosadienoic acid + ATP + CoA  (cytosol)
   Genes: ACSL4 or ACSBG1 or ACSL3 or ACSBG2 or SLC27A2 or ACSL1 or ACSL6 or ACSL5 or MEIKIN

35. MAR00305, EC 6.2.1.3
   (5Z,8Z,11Z)-eicosatrienoyl-CoA + AMP + PPi ⇌ ATP + CoA + mead acid  (cytosol)
   Genes: ACSL4 or ACSBG1 or ACSL3 or ACSBG2 or SLC27A2 or ACSL1 or ACSL6 or ACSL5 or MEIKIN

36. MAR00309, EC 6.2.1.3
   AMP + heneicosanoyl-CoA + PPi ⇌ ATP + CoA + henicosanoic acid  (cytosol)
   Genes: ACSL4 or ACSBG1 or ACSL3 or ACSBG2 or SLC27A2 or ACSL1 or ACSL6 or ACSL5 or MEIKIN

37. MAR00313, EC 6.2.1.3
   AMP + docosanoyl-CoA + PPi ⇌ ATP + behenic acid + CoA  (cytosol)
   Genes: ACSL4 or ACSBG1 or ACSL3 or ACSBG2 or SLC27A2 or ACSL1 or ACSL6 or ACSL5 or MEIKIN

38. MAR00319, EC 6.2.1.3
   (13Z)-docosenoyl-CoA + AMP + PPi ⇌ ATP + cis-erucic acid + CoA  (cytosol)
   Genes: ACSL4 or ACSBG1 or ACSL3 or ACSBG2 or SLC27A2 or ACSL1 or ACSL6 or ACSL5 or MEIKIN

39. MAR00323, EC 6.2.1.3
   (11Z)-docosenoyl-CoA + AMP + PPi ⇌ ATP + cis-cetoleic acid + CoA  (cytosol)
   Genes: ACSL4 or ACSBG1 or ACSL3 or ACSBG2 or SLC27A2 or ACSL1 or ACSL6 or ACSL5 or MEIKIN

40. MAR00327, EC 6.2.1.3
   AMP + PPi + tricosanoyl-CoA ⇌ ATP + CoA + tricosanoic acid  (cytosol)
   Genes: ACSL4 or ACSBG1 or ACSL3 or ACSBG2 or SLC27A2 or ACSL1 or ACSL6 or ACSL5 or MEIKIN

41. MAR00331, EC 6.2.1.3
   AMP + PPi + tetracosanoyl-CoA → ATP + CoA + lignocerate  (cytosol)
   Genes: ACSL4 or ACSBG1 or ACSL3 or ACSBG2 or SLC27A2 or ACSL1 or ACSL6 or ACSL5 or MEIKIN Closed in the default model.

42. MAR00337, EC 6.2.1.3
   (15Z)-tetracosenoyl-CoA + AMP + PPi ⇌ ATP + CoA + nervonic acid  (cytosol)
   Genes: ACSL4 or ACSBG1 or ACSL3 or ACSBG2 or SLC27A2 or ACSL1 or ACSL6 or ACSL5 or MEIKIN

43. MAR00341, EC 6.2.1.3
   AMP + hexacosanoyl-CoA + PPi ⇌ ATP + cerotic acid + CoA  (cytosol)
   Genes: ACSL4 or ACSBG1 or ACSL3 or ACSBG2 or SLC27A2 or ACSL1 or ACSL6 or ACSL5 or MEIKIN

44. MAR00345, EC 6.2.1.3
   AMP + hexacosenoyl-CoA + PPi ⇌ ATP + CoA + ximenic acid  (cytosol)
   Genes: ACSL4 or ACSBG1 or ACSL3 or ACSBG2 or SLC27A2 or ACSL1 or ACSL6 or ACSL5 or MEIKIN

45. MAR00349, EC 6.2.1.3
   AMP + linolenoyl-CoA + PPi ⇌ ATP + CoA + linolenate  (cytosol)
   Genes: ACSL4 or ACSBG1 or ACSL3 or ACSBG2 or SLC27A2 or ACSL1 or ACSL6 or ACSL5 or MEIKIN

46. MAR00353, EC 6.2.1.3
   (6Z,9Z,12Z,15Z)-octadecatetraenoyl-CoA + AMP + PPi → ATP + CoA + stearidonic acid  (cytosol)
   Genes: ACSL4 or ACSBG1 or ACSL3 or ACSBG2 or SLC27A2 or ACSL1 or ACSL6 or ACSL5 or MEIKIN Closed in the default model.

47. MAR00357, EC 6.2.1.3
   (8Z,11Z,14Z,17Z)-eicosatetraenoyl-CoA + AMP + PPi ⇌ ATP + CoA + omega-3-arachidonic acid  (cytosol)
   Genes: ACSL4 or ACSBG1 or ACSL3 or ACSBG2 or SLC27A2 or ACSL1 or ACSL6 or ACSL5 or MEIKIN

48. MAR00361, EC 6.2.1.3
   (5Z,8Z,11Z,14Z,17Z)-eicosapentaenoyl-CoA + AMP + PPi → ATP + CoA + EPA  (cytosol)
   Genes: ACSL4 or ACSBG1 or ACSL3 or ACSBG2 or SLC27A2 or ACSL1 or ACSL6 or ACSL5 or MEIKIN
   Evidence: PMID 10479480, 9784915, 10479480, 9784915 Closed in the default model.

49. MAR00365, EC 6.2.1.3
   (7Z,10Z,13Z,16Z,19Z)-docosapentaenoyl-CoA + AMP + PPi ⇌ ATP + CoA + DPA  (cytosol)
   Genes: ACSL4 or ACSBG1 or ACSL3 or ACSBG2 or SLC27A2 or ACSL1 or ACSL6 or ACSL5 or MEIKIN

50. MAR00369, EC 6.2.1.3
   (9Z,12Z,15Z,18Z,21Z)-TPA + ATP + CoA ⇌ (9Z,12Z,15Z,18Z,21Z)-tetracosapentaenoyl-CoA + AMP + PPi  (cytosol)
   Genes: ACSL4 or ACSBG1 or ACSL3 or ACSBG2 or SLC27A2 or ACSL1 or ACSL6 or ACSL5 or MEIKIN

51. MAR00373, EC 6.2.1.3
   (6Z,9Z,12Z,15Z,18Z,21Z)-THA + ATP + CoA ⇌ (6Z,9Z,12Z,15Z,18Z,21Z)-tetracosahexaenoyl-CoA + AMP + PPi  (cytosol)
   Genes: ACSL4 or ACSBG1 or ACSL3 or ACSBG2 or SLC27A2 or ACSL1 or ACSL6 or ACSL5 or MEIKIN
   Evidence: PMID 9784915, 9784915

52. MAR00377, EC 6.2.1.3
   (4Z,7Z,10Z,13Z,16Z,19Z)-docosahexaenoyl-CoA + AMP + PPi → ATP + CoA + DHA  (cytosol)
   Genes: ACSL4 or ACSBG1 or ACSL3 or ACSBG2 or SLC27A2 or ACSL1 or ACSL6 or ACSL5 or MEIKIN Closed in the default model.

53. MAR00381, EC 6.2.1.3
   (11Z,14Z,17Z)-eicosatrienoic acid + ATP + CoA ⇌ (11Z,14Z,17Z)-eicosatrienoyl-CoA + AMP + PPi  (cytosol)
   Genes: ACSL4 or ACSBG1 or ACSL3 or ACSBG2 or SLC27A2 or ACSL1 or ACSL6 or ACSL5 or MEIKIN

54. MAR00385, EC 6.2.1.3
   13,16,19-docosatrienoic acid + ATP + CoA ⇌ 13,16,19-docosatrienoyl-CoA + AMP + PPi  (cytosol)
   Genes: ACSL4 or ACSBG1 or ACSL3 or ACSBG2 or SLC27A2 or ACSL1 or ACSL6 or ACSL5 or MEIKIN

55. MAR00389, EC 6.2.1.3
   10,13,16,19-docosatetraenoic acid + ATP + CoA ⇌ 10,13,16,19-docosatetraenoyl-CoA + AMP + PPi  (cytosol)
   Genes: ACSL4 or ACSBG1 or ACSL3 or ACSBG2 or SLC27A2 or ACSL1 or ACSL6 or ACSL5 or MEIKIN

56. MAR00393, EC 6.2.1.3
   12,15,18,21-tetracosatetraenoic acid + ATP + CoA ⇌ 12,15,18,21-tetracosatetraenoyl-CoA + AMP + PPi  (cytosol)
   Genes: ACSL4 or ACSBG1 or ACSL3 or ACSBG2 or SLC27A2 or ACSL1 or ACSL6 or ACSL5 or MEIKIN

57. MAR00397, EC 6.2.1.3
   AMP + linoleoyl-CoA + PPi → ATP + CoA + linoleate  (cytosol)
   Genes: ACSL4 or ACSBG1 or ACSL3 or ACSBG2 or SLC27A2 or ACSL1 or ACSL6 or ACSL5 or MEIKIN
   Evidence: PMID 8584017 Closed in the default model.

58. MAR00401, EC 6.2.1.3
   AMP + gamma-linolenoyl-CoA + PPi ⇌ ATP + CoA + gamma-linolenate  (cytosol)
   Genes: ACSL4 or ACSBG1 or ACSL3 or ACSBG2 or SLC27A2 or ACSL1 or ACSL6 or ACSL5 or MEIKIN
   Evidence: PMID 8584017

59. MAR00405, EC 6.2.1.3
   AMP + dihomo-gamma-linolenoyl-CoA + PPi ⇌ ATP + CoA + dihomo-gamma-linolenate  (cytosol)
   Genes: ACSL4 or ACSBG1 or ACSL3 or ACSBG2 or SLC27A2 or ACSL1 or ACSL6 or ACSL5 or MEIKIN

60. MAR00409, EC 6.2.1.3
   AMP + arachidonyl-CoA + PPi ⇌ arachidonate + ATP + CoA  (cytosol)
   Genes: ACSL4 or ACSBG1 or ACSL3 or ACSBG2 or SLC27A2 or ACSL1 or ACSL6 or ACSL5 or MEIKIN
   Evidence: PMID 8584017, 12525535, 11889465

61. MAR00413, EC 6.2.1.3
   (7Z,10Z,13Z,16Z)-docosatetraenoyl-CoA + AMP + PPi ⇌ adrenic acid + ATP + CoA  (cytosol)
   Genes: ACSL4 or ACSBG1 or ACSL3 or ACSBG2 or SLC27A2 or ACSL1 or ACSL6 or ACSL5 or MEIKIN

62. MAR00417, EC 6.2.1.3
   (9Z,12Z,15Z,18Z)-TTA + ATP + CoA ⇌ (9Z,12Z,15Z,18Z)-tetracosatetraenoyl-CoA + AMP + PPi  (cytosol)
   Genes: ACSL4 or ACSBG1 or ACSL3 or ACSBG2 or SLC27A2 or ACSL1 or ACSL6 or ACSL5 or MEIKIN

63. MAR00421, EC 6.2.1.3
   (6Z,9Z,12Z,15Z,18Z)-TPA + ATP + CoA ⇌ (6Z,9Z,12Z,15Z,18Z)-tetracosapentaenoyl-CoA + AMP + PPi  (cytosol)
   Genes: ACSL4 or ACSBG1 or ACSL3 or ACSBG2 or SLC27A2 or ACSL1 or ACSL6 or ACSL5 or MEIKIN
   Evidence: PMID 10479480, 9784915, 10479480, 9784915

64. MAR00425, EC 6.2.1.3
   (4Z,7Z,10Z,13Z,16Z)-DPA + ATP + CoA ⇌ (4Z,7Z,10Z,13Z,16Z)-docosapentaenoyl-CoA + AMP + PPi  (cytosol)
   Genes: ACSL4 or ACSBG1 or ACSL3 or ACSBG2 or SLC27A2 or ACSL1 or ACSL6 or ACSL5 or MEIKIN

65. MAR00429, EC 6.2.1.3
   (11Z,14Z)-eicosadienoic acid + ATP + CoA ⇌ (11Z,14Z)-eicosadienoyl-CoA + AMP + PPi  (cytosol)
   Genes: ACSL4 or ACSBG1 or ACSL3 or ACSBG2 or SLC27A2 or ACSL1 or ACSL6 or ACSL5 or MEIKIN

66. MAR00433, EC 6.2.1.3
   (13Z,16Z)-docosadienoic acid + ATP + CoA ⇌ (13Z,16Z)-docosadienoyl-CoA + AMP + PPi  (cytosol)
   Genes: ACSL4 or ACSBG1 or ACSL3 or ACSBG2 or SLC27A2 or ACSL1 or ACSL6 or ACSL5 or MEIKIN

67. MAR00437, EC 6.2.1.3
   10,13,16-docosatrienoyl-CoA + AMP + PPi ⇌ 10,13,16-docosatriynoic acid + ATP + CoA  (cytosol)
   Genes: ACSL4 or ACSBG1 or ACSL3 or ACSBG2 or SLC27A2 or ACSL1 or ACSL6 or ACSL5 or MEIKIN

Genes: ACSM3, ACSM2B, ACSM1, ACSM5, ACSM2A, ACSM4, ACSL4, ACSBG1, ACSL3, ACSBG2, SLC27A2, ACSL1, ACSL6, ACSL5, MEIKIN, ACOT2, ACOT4

Subsystem: Fatty acid activation (cytosolic)